ecMouseGEM (ecModels, model): Transport reactions (part 2 of 34)
Organism: an organism that the file does not name
8332 reactions and 580 genes.

- 4.6296e-05 prot_P55050 [cytosol] + pmet_MA-R00416 [extracellular] → (9Z,12Z,15Z,18Z)-TTA [cytosol]. (No4), encoded by Fabp2.
- 4.6296e-05 prot_P11404 [cytosol] + pmet_MA-R00416 [extracellular] → (9Z,12Z,15Z,18Z)-TTA [cytosol]. (No5), encoded by Fabp3.
- 4.6296e-05 prot_P04117 [cytosol] + pmet_MA-R00416 [extracellular] → (9Z,12Z,15Z,18Z)-TTA [cytosol]. (No6), encoded by Fabp4.
- 4.6296e-05 prot_Q05816 [cytosol] + pmet_MA-R00416 [extracellular] → (9Z,12Z,15Z,18Z)-TTA [cytosol]. (No7), encoded by Fabp5.
- 4.6296e-05 prot_P51162 [cytosol] + pmet_MA-R00416 [extracellular] → (9Z,12Z,15Z,18Z)-TTA [cytosol]. (No8), encoded by Fabp6.
- 4.6296e-05 prot_P51880 [cytosol] + pmet_MA-R00416 [extracellular] → (9Z,12Z,15Z,18Z)-TTA [cytosol]. (No9), encoded by Fabp7.
- 4.6296e-05 prot_O08716 [cytosol] + pmet_MA-R00416 [extracellular] → (9Z,12Z,15Z,18Z)-TTA [cytosol]. (No10), encoded by Fabp9.
- 4.6296e-05 prot_Q60714 [cytosol] + pmet_MA-R00416 [extracellular] → (9Z,12Z,15Z,18Z)-TTA [cytosol]. (No11), encoded by Slc27a1.
- 4.6296e-05 prot_O88561 [cytosol] + pmet_MA-R00416 [extracellular] → (9Z,12Z,15Z,18Z)-TTA [cytosol]. (No12), encoded by Slc27a3.
- 4.6296e-05 prot_Q91VE0 [cytosol] + pmet_MA-R00416 [extracellular] → (9Z,12Z,15Z,18Z)-TTA [cytosol]. (No13), encoded by Slc27a4.
- 4.6296e-05 prot_E9Q9W4 [cytosol] + pmet_MA-R00416 [extracellular] → (9Z,12Z,15Z,18Z)-TTA [cytosol]. (No14), encoded by Slc27a6.
- (9Z,12Z,15Z,18Z,21Z)-TPA → pmet_MA-R00368 in the extracellular. (arm), encoded by Cd36 or Fabp1 or Fabp12 or Fabp2 or Fabp3 or Fabp4 or Fabp5 or Fabp6 or Fabp7 or Fabp9 or Slc27a1 or Slc27a3 or Slc27a4 or Slc27a6.
- 4.6296e-05 prot_Q08857 [cytosol] + pmet_MA-R00368 [extracellular] → (9Z,12Z,15Z,18Z,21Z)-TPA [cytosol]. (No1), encoded by Cd36.
- (9Z,12Z,15Z,18Z,21Z)-TPA [cytosol] + ATP [cytosol] + H2O [cytosol] + 5.2214e-06 prot_P41233 [cytosol] → (9Z,12Z,15Z,18Z,21Z)-TPA [extracellular] + ADP [cytosol] + H+ [cytosol] + Pi [cytosol]. (No1), encoded by Abca1.
- 4.6296e-05 prot_P12710 [cytosol] + pmet_MA-R00368 [extracellular] → (9Z,12Z,15Z,18Z,21Z)-TPA [cytosol]. (No2), encoded by Fabp1.
- 4.6296e-05 prot_Q9DAK4 [cytosol] + pmet_MA-R00368 [extracellular] → (9Z,12Z,15Z,18Z,21Z)-TPA [cytosol]. (No3), encoded by Fabp12.
- 4.6296e-05 prot_P55050 [cytosol] + pmet_MA-R00368 [extracellular] → (9Z,12Z,15Z,18Z,21Z)-TPA [cytosol]. (No4), encoded by Fabp2.
- 4.6296e-05 prot_P11404 [cytosol] + pmet_MA-R00368 [extracellular] → (9Z,12Z,15Z,18Z,21Z)-TPA [cytosol]. (No5), encoded by Fabp3.
- 4.6296e-05 prot_P04117 [cytosol] + pmet_MA-R00368 [extracellular] → (9Z,12Z,15Z,18Z,21Z)-TPA [cytosol]. (No6), encoded by Fabp4.
- 4.6296e-05 prot_Q05816 [cytosol] + pmet_MA-R00368 [extracellular] → (9Z,12Z,15Z,18Z,21Z)-TPA [cytosol]. (No7), encoded by Fabp5.
- 4.6296e-05 prot_P51162 [cytosol] + pmet_MA-R00368 [extracellular] → (9Z,12Z,15Z,18Z,21Z)-TPA [cytosol]. (No8), encoded by Fabp6.
- 4.6296e-05 prot_P51880 [cytosol] + pmet_MA-R00368 [extracellular] → (9Z,12Z,15Z,18Z,21Z)-TPA [cytosol]. (No9), encoded by Fabp7.
- 4.6296e-05 prot_O08716 [cytosol] + pmet_MA-R00368 [extracellular] → (9Z,12Z,15Z,18Z,21Z)-TPA [cytosol]. (No10), encoded by Fabp9.
- 4.6296e-05 prot_Q60714 [cytosol] + pmet_MA-R00368 [extracellular] → (9Z,12Z,15Z,18Z,21Z)-TPA [cytosol]. (No11), encoded by Slc27a1.
- 4.6296e-05 prot_O88561 [cytosol] + pmet_MA-R00368 [extracellular] → (9Z,12Z,15Z,18Z,21Z)-TPA [cytosol]. (No12), encoded by Slc27a3.
- 4.6296e-05 prot_Q91VE0 [cytosol] + pmet_MA-R00368 [extracellular] → (9Z,12Z,15Z,18Z,21Z)-TPA [cytosol]. (No13), encoded by Slc27a4.
- 4.6296e-05 prot_E9Q9W4 [cytosol] + pmet_MA-R00368 [extracellular] → (9Z,12Z,15Z,18Z,21Z)-TPA [cytosol]. (No14), encoded by Slc27a6.
- 10,13,16,19-docosatetraenoic acid → pmet_MA-R00388 in the extracellular. (arm), encoded by Cd36 or Fabp1 or Fabp12 or Fabp2 or Fabp3 or Fabp4 or Fabp5 or Fabp6 or Fabp7 or Fabp9 or Slc27a1 or Slc27a3 or Slc27a4 or Slc27a6.
- 4.6296e-05 prot_Q08857 [cytosol] + pmet_MA-R00388 [extracellular] → 10,13,16,19-docosatetraenoic acid [cytosol]. (No1), encoded by Cd36.
- 10,13,16,19-docosatetraenoic acid [cytosol] + ATP [cytosol] + H2O [cytosol] + 5.2214e-06 prot_P41233 [cytosol] → 10,13,16,19-docosatetraenoic acid [extracellular] + ADP [cytosol] + H+ [cytosol] + Pi [cytosol]. (No1), encoded by Abca1.
- 4.6296e-05 prot_P12710 [cytosol] + pmet_MA-R00388 [extracellular] → 10,13,16,19-docosatetraenoic acid [cytosol]. (No2), encoded by Fabp1.
- 4.6296e-05 prot_Q9DAK4 [cytosol] + pmet_MA-R00388 [extracellular] → 10,13,16,19-docosatetraenoic acid [cytosol]. (No3), encoded by Fabp12.
- 4.6296e-05 prot_P55050 [cytosol] + pmet_MA-R00388 [extracellular] → 10,13,16,19-docosatetraenoic acid [cytosol]. (No4), encoded by Fabp2.
- 4.6296e-05 prot_P11404 [cytosol] + pmet_MA-R00388 [extracellular] → 10,13,16,19-docosatetraenoic acid [cytosol]. (No5), encoded by Fabp3.
- 4.6296e-05 prot_P04117 [cytosol] + pmet_MA-R00388 [extracellular] → 10,13,16,19-docosatetraenoic acid [cytosol]. (No6), encoded by Fabp4.
- 4.6296e-05 prot_Q05816 [cytosol] + pmet_MA-R00388 [extracellular] → 10,13,16,19-docosatetraenoic acid [cytosol]. (No7), encoded by Fabp5.
- 4.6296e-05 prot_P51162 [cytosol] + pmet_MA-R00388 [extracellular] → 10,13,16,19-docosatetraenoic acid [cytosol]. (No8), encoded by Fabp6.
- 4.6296e-05 prot_P51880 [cytosol] + pmet_MA-R00388 [extracellular] → 10,13,16,19-docosatetraenoic acid [cytosol]. (No9), encoded by Fabp7.
- 4.6296e-05 prot_O08716 [cytosol] + pmet_MA-R00388 [extracellular] → 10,13,16,19-docosatetraenoic acid [cytosol]. (No10), encoded by Fabp9.
- 4.6296e-05 prot_Q60714 [cytosol] + pmet_MA-R00388 [extracellular] → 10,13,16,19-docosatetraenoic acid [cytosol]. (No11), encoded by Slc27a1.
- 4.6296e-05 prot_O88561 [cytosol] + pmet_MA-R00388 [extracellular] → 10,13,16,19-docosatetraenoic acid [cytosol]. (No12), encoded by Slc27a3.
- 4.6296e-05 prot_Q91VE0 [cytosol] + pmet_MA-R00388 [extracellular] → 10,13,16,19-docosatetraenoic acid [cytosol]. (No13), encoded by Slc27a4.
- 4.6296e-05 prot_E9Q9W4 [cytosol] + pmet_MA-R00388 [extracellular] → 10,13,16,19-docosatetraenoic acid [cytosol]. (No14), encoded by Slc27a6.
- 10,13,16-docosatriynoic acid → pmet_MA-R00436 in the extracellular. (arm), encoded by Cd36 or Fabp1 or Fabp12 or Fabp2 or Fabp3 or Fabp4 or Fabp5 or Fabp6 or Fabp7 or Fabp9 or Slc27a1 or Slc27a3 or Slc27a4 or Slc27a6.
- 4.6296e-05 prot_Q08857 [cytosol] + pmet_MA-R00436 [extracellular] → 10,13,16-docosatriynoic acid [cytosol]. (No1), encoded by Cd36.
- 10,13,16-docosatriynoic acid [cytosol] + ATP [cytosol] + H2O [cytosol] + 5.2214e-06 prot_P41233 [cytosol] → 10,13,16-docosatriynoic acid [extracellular] + ADP [cytosol] + H+ [cytosol] + Pi [cytosol]. (No1), encoded by Abca1.
- 4.6296e-05 prot_P12710 [cytosol] + pmet_MA-R00436 [extracellular] → 10,13,16-docosatriynoic acid [cytosol]. (No2), encoded by Fabp1.
- 4.6296e-05 prot_Q9DAK4 [cytosol] + pmet_MA-R00436 [extracellular] → 10,13,16-docosatriynoic acid [cytosol]. (No3), encoded by Fabp12.
- 4.6296e-05 prot_P55050 [cytosol] + pmet_MA-R00436 [extracellular] → 10,13,16-docosatriynoic acid [cytosol]. (No4), encoded by Fabp2.
- 4.6296e-05 prot_P11404 [cytosol] + pmet_MA-R00436 [extracellular] → 10,13,16-docosatriynoic acid [cytosol]. (No5), encoded by Fabp3.
- 4.6296e-05 prot_P04117 [cytosol] + pmet_MA-R00436 [extracellular] → 10,13,16-docosatriynoic acid [cytosol]. (No6), encoded by Fabp4.
- 4.6296e-05 prot_Q05816 [cytosol] + pmet_MA-R00436 [extracellular] → 10,13,16-docosatriynoic acid [cytosol]. (No7), encoded by Fabp5.
- 4.6296e-05 prot_P51162 [cytosol] + pmet_MA-R00436 [extracellular] → 10,13,16-docosatriynoic acid [cytosol]. (No8), encoded by Fabp6.
- 4.6296e-05 prot_P51880 [cytosol] + pmet_MA-R00436 [extracellular] → 10,13,16-docosatriynoic acid [cytosol]. (No9), encoded by Fabp7.
- 4.6296e-05 prot_O08716 [cytosol] + pmet_MA-R00436 [extracellular] → 10,13,16-docosatriynoic acid [cytosol]. (No10), encoded by Fabp9.
- 4.6296e-05 prot_Q60714 [cytosol] + pmet_MA-R00436 [extracellular] → 10,13,16-docosatriynoic acid [cytosol]. (No11), encoded by Slc27a1.
- 4.6296e-05 prot_O88561 [cytosol] + pmet_MA-R00436 [extracellular] → 10,13,16-docosatriynoic acid [cytosol]. (No12), encoded by Slc27a3.
- 4.6296e-05 prot_Q91VE0 [cytosol] + pmet_MA-R00436 [extracellular] → 10,13,16-docosatriynoic acid [cytosol]. (No13), encoded by Slc27a4.
- 4.6296e-05 prot_E9Q9W4 [cytosol] + pmet_MA-R00436 [extracellular] → 10,13,16-docosatriynoic acid [cytosol]. (No14), encoded by Slc27a6.
- 12,15,18,21-tetracosatetraenoic acid → pmet_MA-R00392 in the extracellular. (arm), encoded by Cd36 or Fabp1 or Fabp12 or Fabp2 or Fabp3 or Fabp4 or Fabp5 or Fabp6 or Fabp7 or Fabp9 or Slc27a1 or Slc27a3 or Slc27a4 or Slc27a6.
- 4.6296e-05 prot_Q08857 [cytosol] + pmet_MA-R00392 [extracellular] → 12,15,18,21-tetracosatetraenoic acid [cytosol]. (No1), encoded by Cd36.
- 12,15,18,21-tetracosatetraenoic acid [cytosol] + ATP [cytosol] + H2O [cytosol] + 5.2214e-06 prot_P41233 [cytosol] → 12,15,18,21-tetracosatetraenoic acid [extracellular] + ADP [cytosol] + H+ [cytosol] + Pi [cytosol]. (No1), encoded by Abca1.
- 4.6296e-05 prot_P12710 [cytosol] + pmet_MA-R00392 [extracellular] → 12,15,18,21-tetracosatetraenoic acid [cytosol]. (No2), encoded by Fabp1.
- 4.6296e-05 prot_Q9DAK4 [cytosol] + pmet_MA-R00392 [extracellular] → 12,15,18,21-tetracosatetraenoic acid [cytosol]. (No3), encoded by Fabp12.
- 4.6296e-05 prot_P55050 [cytosol] + pmet_MA-R00392 [extracellular] → 12,15,18,21-tetracosatetraenoic acid [cytosol]. (No4), encoded by Fabp2.
- 4.6296e-05 prot_P11404 [cytosol] + pmet_MA-R00392 [extracellular] → 12,15,18,21-tetracosatetraenoic acid [cytosol]. (No5), encoded by Fabp3.
- 4.6296e-05 prot_P04117 [cytosol] + pmet_MA-R00392 [extracellular] → 12,15,18,21-tetracosatetraenoic acid [cytosol]. (No6), encoded by Fabp4.
- 4.6296e-05 prot_Q05816 [cytosol] + pmet_MA-R00392 [extracellular] → 12,15,18,21-tetracosatetraenoic acid [cytosol]. (No7), encoded by Fabp5.
- 4.6296e-05 prot_P51162 [cytosol] + pmet_MA-R00392 [extracellular] → 12,15,18,21-tetracosatetraenoic acid [cytosol]. (No8), encoded by Fabp6.
- 4.6296e-05 prot_P51880 [cytosol] + pmet_MA-R00392 [extracellular] → 12,15,18,21-tetracosatetraenoic acid [cytosol]. (No9), encoded by Fabp7.
- 4.6296e-05 prot_O08716 [cytosol] + pmet_MA-R00392 [extracellular] → 12,15,18,21-tetracosatetraenoic acid [cytosol]. (No10), encoded by Fabp9.
- 4.6296e-05 prot_Q60714 [cytosol] + pmet_MA-R00392 [extracellular] → 12,15,18,21-tetracosatetraenoic acid [cytosol]. (No11), encoded by Slc27a1.
- 4.6296e-05 prot_O88561 [cytosol] + pmet_MA-R00392 [extracellular] → 12,15,18,21-tetracosatetraenoic acid [cytosol]. (No12), encoded by Slc27a3.
- 4.6296e-05 prot_Q91VE0 [cytosol] + pmet_MA-R00392 [extracellular] → 12,15,18,21-tetracosatetraenoic acid [cytosol]. (No13), encoded by Slc27a4.
- 4.6296e-05 prot_E9Q9W4 [cytosol] + pmet_MA-R00392 [extracellular] → 12,15,18,21-tetracosatetraenoic acid [cytosol]. (No14), encoded by Slc27a6.
- 13,16,19-docosatrienoic acid → pmet_MA-R00384 in the extracellular. (arm), encoded by Cd36 or Fabp1 or Fabp12 or Fabp2 or Fabp3 or Fabp4 or Fabp5 or Fabp6 or Fabp7 or Fabp9 or Slc27a1 or Slc27a3 or Slc27a4 or Slc27a6.
- 4.6296e-05 prot_Q08857 [cytosol] + pmet_MA-R00384 [extracellular] → 13,16,19-docosatrienoic acid [cytosol]. (No1), encoded by Cd36.
- 13,16,19-docosatrienoic acid [cytosol] + ATP [cytosol] + H2O [cytosol] + 5.2214e-06 prot_P41233 [cytosol] → 13,16,19-docosatrienoic acid [extracellular] + ADP [cytosol] + H+ [cytosol] + Pi [cytosol]. (No1), encoded by Abca1.
- 4.6296e-05 prot_P12710 [cytosol] + pmet_MA-R00384 [extracellular] → 13,16,19-docosatrienoic acid [cytosol]. (No2), encoded by Fabp1.
- 4.6296e-05 prot_Q9DAK4 [cytosol] + pmet_MA-R00384 [extracellular] → 13,16,19-docosatrienoic acid [cytosol]. (No3), encoded by Fabp12.
- 4.6296e-05 prot_P55050 [cytosol] + pmet_MA-R00384 [extracellular] → 13,16,19-docosatrienoic acid [cytosol]. (No4), encoded by Fabp2.
- 4.6296e-05 prot_P11404 [cytosol] + pmet_MA-R00384 [extracellular] → 13,16,19-docosatrienoic acid [cytosol]. (No5), encoded by Fabp3.
- 4.6296e-05 prot_P04117 [cytosol] + pmet_MA-R00384 [extracellular] → 13,16,19-docosatrienoic acid [cytosol]. (No6), encoded by Fabp4.
- 4.6296e-05 prot_Q05816 [cytosol] + pmet_MA-R00384 [extracellular] → 13,16,19-docosatrienoic acid [cytosol]. (No7), encoded by Fabp5.
- 4.6296e-05 prot_P51162 [cytosol] + pmet_MA-R00384 [extracellular] → 13,16,19-docosatrienoic acid [cytosol]. (No8), encoded by Fabp6.
- 4.6296e-05 prot_P51880 [cytosol] + pmet_MA-R00384 [extracellular] → 13,16,19-docosatrienoic acid [cytosol]. (No9), encoded by Fabp7.
- 4.6296e-05 prot_O08716 [cytosol] + pmet_MA-R00384 [extracellular] → 13,16,19-docosatrienoic acid [cytosol]. (No10), encoded by Fabp9.
- 4.6296e-05 prot_Q60714 [cytosol] + pmet_MA-R00384 [extracellular] → 13,16,19-docosatrienoic acid [cytosol]. (No11), encoded by Slc27a1.
- 4.6296e-05 prot_O88561 [cytosol] + pmet_MA-R00384 [extracellular] → 13,16,19-docosatrienoic acid [cytosol]. (No12), encoded by Slc27a3.
- 4.6296e-05 prot_Q91VE0 [cytosol] + pmet_MA-R00384 [extracellular] → 13,16,19-docosatrienoic acid [cytosol]. (No13), encoded by Slc27a4.
- 4.6296e-05 prot_E9Q9W4 [cytosol] + pmet_MA-R00384 [extracellular] → 13,16,19-docosatrienoic acid [cytosol]. (No14), encoded by Slc27a6.
- 7-palmitoleic acid → pmet_MA-R00232 in the extracellular. (arm), encoded by Cd36 or Fabp1 or Fabp12 or Fabp2 or Fabp3 or Fabp4 or Fabp5 or Fabp6 or Fabp7 or Fabp9 or Slc27a1 or Slc27a3 or Slc27a4 or Slc27a6.
- 4.6296e-05 prot_Q08857 [cytosol] + pmet_MA-R00232 [extracellular] → 7-palmitoleic acid [cytosol]. (No1), encoded by Cd36.
- 7-palmitoleic acid [cytosol] + ATP [cytosol] + H2O [cytosol] + 5.2214e-06 prot_P41233 [cytosol] → 7-palmitoleic acid [extracellular] + ADP [cytosol] + H+ [cytosol] + Pi [cytosol]. (No1), encoded by Abca1.
- 4.6296e-05 prot_P12710 [cytosol] + pmet_MA-R00232 [extracellular] → 7-palmitoleic acid [cytosol]. (No2), encoded by Fabp1.
- 4.6296e-05 prot_Q9DAK4 [cytosol] + pmet_MA-R00232 [extracellular] → 7-palmitoleic acid [cytosol]. (No3), encoded by Fabp12.
- 4.6296e-05 prot_P55050 [cytosol] + pmet_MA-R00232 [extracellular] → 7-palmitoleic acid [cytosol]. (No4), encoded by Fabp2.
- 4.6296e-05 prot_P11404 [cytosol] + pmet_MA-R00232 [extracellular] → 7-palmitoleic acid [cytosol]. (No5), encoded by Fabp3.
- 4.6296e-05 prot_P04117 [cytosol] + pmet_MA-R00232 [extracellular] → 7-palmitoleic acid [cytosol]. (No6), encoded by Fabp4.
- 4.6296e-05 prot_Q05816 [cytosol] + pmet_MA-R00232 [extracellular] → 7-palmitoleic acid [cytosol]. (No7), encoded by Fabp5.
- 4.6296e-05 prot_P51162 [cytosol] + pmet_MA-R00232 [extracellular] → 7-palmitoleic acid [cytosol]. (No8), encoded by Fabp6.
- 4.6296e-05 prot_P51880 [cytosol] + pmet_MA-R00232 [extracellular] → 7-palmitoleic acid [cytosol]. (No9), encoded by Fabp7.
- 4.6296e-05 prot_O08716 [cytosol] + pmet_MA-R00232 [extracellular] → 7-palmitoleic acid [cytosol]. (No10), encoded by Fabp9.
- 4.6296e-05 prot_Q60714 [cytosol] + pmet_MA-R00232 [extracellular] → 7-palmitoleic acid [cytosol]. (No11), encoded by Slc27a1.
- 4.6296e-05 prot_O88561 [cytosol] + pmet_MA-R00232 [extracellular] → 7-palmitoleic acid [cytosol]. (No12), encoded by Slc27a3.
- 4.6296e-05 prot_Q91VE0 [cytosol] + pmet_MA-R00232 [extracellular] → 7-palmitoleic acid [cytosol]. (No13), encoded by Slc27a4.
- 4.6296e-05 prot_E9Q9W4 [cytosol] + pmet_MA-R00232 [extracellular] → 7-palmitoleic acid [cytosol]. (No14), encoded by Slc27a6.
- 8,11-eicosadienoic acid → pmet_MA-R00300 in the extracellular. (arm), encoded by Cd36 or Fabp1 or Fabp12 or Fabp2 or Fabp3 or Fabp4 or Fabp5 or Fabp6 or Fabp7 or Fabp9 or Slc27a1 or Slc27a3 or Slc27a4 or Slc27a6.
- 4.6296e-05 prot_Q08857 [cytosol] + pmet_MA-R00300 [extracellular] → 8,11-eicosadienoic acid [cytosol]. (No1), encoded by Cd36.
- 8,11-eicosadienoic acid [cytosol] + ATP [cytosol] + H2O [cytosol] + 5.2214e-06 prot_P41233 [cytosol] → 8,11-eicosadienoic acid [extracellular] + ADP [cytosol] + H+ [cytosol] + Pi [cytosol]. (No1), encoded by Abca1.
- 4.6296e-05 prot_P12710 [cytosol] + pmet_MA-R00300 [extracellular] → 8,11-eicosadienoic acid [cytosol]. (No2), encoded by Fabp1.
- 4.6296e-05 prot_Q9DAK4 [cytosol] + pmet_MA-R00300 [extracellular] → 8,11-eicosadienoic acid [cytosol]. (No3), encoded by Fabp12.
- 4.6296e-05 prot_P55050 [cytosol] + pmet_MA-R00300 [extracellular] → 8,11-eicosadienoic acid [cytosol]. (No4), encoded by Fabp2.
- 4.6296e-05 prot_P11404 [cytosol] + pmet_MA-R00300 [extracellular] → 8,11-eicosadienoic acid [cytosol]. (No5), encoded by Fabp3.
- 4.6296e-05 prot_P04117 [cytosol] + pmet_MA-R00300 [extracellular] → 8,11-eicosadienoic acid [cytosol]. (No6), encoded by Fabp4.
- 4.6296e-05 prot_Q05816 [cytosol] + pmet_MA-R00300 [extracellular] → 8,11-eicosadienoic acid [cytosol]. (No7), encoded by Fabp5.
- 4.6296e-05 prot_P51162 [cytosol] + pmet_MA-R00300 [extracellular] → 8,11-eicosadienoic acid [cytosol]. (No8), encoded by Fabp6.
- 4.6296e-05 prot_P51880 [cytosol] + pmet_MA-R00300 [extracellular] → 8,11-eicosadienoic acid [cytosol]. (No9), encoded by Fabp7.
- 4.6296e-05 prot_O08716 [cytosol] + pmet_MA-R00300 [extracellular] → 8,11-eicosadienoic acid [cytosol]. (No10), encoded by Fabp9.
- 4.6296e-05 prot_Q60714 [cytosol] + pmet_MA-R00300 [extracellular] → 8,11-eicosadienoic acid [cytosol]. (No11), encoded by Slc27a1.
- 4.6296e-05 prot_O88561 [cytosol] + pmet_MA-R00300 [extracellular] → 8,11-eicosadienoic acid [cytosol]. (No12), encoded by Slc27a3.
- 4.6296e-05 prot_Q91VE0 [cytosol] + pmet_MA-R00300 [extracellular] → 8,11-eicosadienoic acid [cytosol]. (No13), encoded by Slc27a4.
- 4.6296e-05 prot_E9Q9W4 [cytosol] + pmet_MA-R00300 [extracellular] → 8,11-eicosadienoic acid [cytosol]. (No14), encoded by Slc27a6.
- 9-eicosenoic acid → pmet_MA-R00296 in the extracellular. (arm), encoded by Cd36 or Fabp1 or Fabp12 or Fabp2 or Fabp3 or Fabp4 or Fabp5 or Fabp6 or Fabp7 or Fabp9 or Slc27a1 or Slc27a3 or Slc27a4 or Slc27a6.
- 4.6296e-05 prot_Q08857 [cytosol] + pmet_MA-R00296 [extracellular] → 9-eicosenoic acid [cytosol]. (No1), encoded by Cd36.
- 9-eicosenoic acid [cytosol] + ATP [cytosol] + H2O [cytosol] + 5.2214e-06 prot_P41233 [cytosol] → 9-eicosenoic acid [extracellular] + ADP [cytosol] + H+ [cytosol] + Pi [cytosol]. (No1), encoded by Abca1.
- 4.6296e-05 prot_P12710 [cytosol] + pmet_MA-R00296 [extracellular] → 9-eicosenoic acid [cytosol]. (No2), encoded by Fabp1.
- 4.6296e-05 prot_Q9DAK4 [cytosol] + pmet_MA-R00296 [extracellular] → 9-eicosenoic acid [cytosol]. (No3), encoded by Fabp12.
- 4.6296e-05 prot_P55050 [cytosol] + pmet_MA-R00296 [extracellular] → 9-eicosenoic acid [cytosol]. (No4), encoded by Fabp2.
- 4.6296e-05 prot_P11404 [cytosol] + pmet_MA-R00296 [extracellular] → 9-eicosenoic acid [cytosol]. (No5), encoded by Fabp3.
- 4.6296e-05 prot_P04117 [cytosol] + pmet_MA-R00296 [extracellular] → 9-eicosenoic acid [cytosol]. (No6), encoded by Fabp4.
- 4.6296e-05 prot_Q05816 [cytosol] + pmet_MA-R00296 [extracellular] → 9-eicosenoic acid [cytosol]. (No7), encoded by Fabp5.
- 4.6296e-05 prot_P51162 [cytosol] + pmet_MA-R00296 [extracellular] → 9-eicosenoic acid [cytosol]. (No8), encoded by Fabp6.
- 4.6296e-05 prot_P51880 [cytosol] + pmet_MA-R00296 [extracellular] → 9-eicosenoic acid [cytosol]. (No9), encoded by Fabp7.
- 4.6296e-05 prot_O08716 [cytosol] + pmet_MA-R00296 [extracellular] → 9-eicosenoic acid [cytosol]. (No10), encoded by Fabp9.
- 4.6296e-05 prot_Q60714 [cytosol] + pmet_MA-R00296 [extracellular] → 9-eicosenoic acid [cytosol]. (No11), encoded by Slc27a1.
- 4.6296e-05 prot_O88561 [cytosol] + pmet_MA-R00296 [extracellular] → 9-eicosenoic acid [cytosol]. (No12), encoded by Slc27a3.
- 4.6296e-05 prot_Q91VE0 [cytosol] + pmet_MA-R00296 [extracellular] → 9-eicosenoic acid [cytosol]. (No13), encoded by Slc27a4.
- 4.6296e-05 prot_E9Q9W4 [cytosol] + pmet_MA-R00296 [extracellular] → 9-eicosenoic acid [cytosol]. (No14), encoded by Slc27a6.
- 9-heptadecylenic acid → pmet_MA-R00244 in the extracellular. (arm), encoded by Cd36 or Fabp1 or Fabp12 or Fabp2 or Fabp3 or Fabp4 or Fabp5 or Fabp6 or Fabp7 or Fabp9 or Slc27a1 or Slc27a3 or Slc27a4 or Slc27a6.
- 4.6296e-05 prot_Q08857 [cytosol] + pmet_MA-R00244 [extracellular] → 9-heptadecylenic acid [cytosol]. (No1), encoded by Cd36.
- 9-heptadecylenic acid [cytosol] + ATP [cytosol] + H2O [cytosol] + 5.2214e-06 prot_P41233 [cytosol] → 9-heptadecylenic acid [extracellular] + ADP [cytosol] + H+ [cytosol] + Pi [cytosol]. (No1), encoded by Abca1.
- 4.6296e-05 prot_P12710 [cytosol] + pmet_MA-R00244 [extracellular] → 9-heptadecylenic acid [cytosol]. (No2), encoded by Fabp1.
- 4.6296e-05 prot_Q9DAK4 [cytosol] + pmet_MA-R00244 [extracellular] → 9-heptadecylenic acid [cytosol]. (No3), encoded by Fabp12.
- 4.6296e-05 prot_P55050 [cytosol] + pmet_MA-R00244 [extracellular] → 9-heptadecylenic acid [cytosol]. (No4), encoded by Fabp2.
- 4.6296e-05 prot_P11404 [cytosol] + pmet_MA-R00244 [extracellular] → 9-heptadecylenic acid [cytosol]. (No5), encoded by Fabp3.
- 4.6296e-05 prot_P04117 [cytosol] + pmet_MA-R00244 [extracellular] → 9-heptadecylenic acid [cytosol]. (No6), encoded by Fabp4.
- 4.6296e-05 prot_Q05816 [cytosol] + pmet_MA-R00244 [extracellular] → 9-heptadecylenic acid [cytosol]. (No7), encoded by Fabp5.
- 4.6296e-05 prot_P51162 [cytosol] + pmet_MA-R00244 [extracellular] → 9-heptadecylenic acid [cytosol]. (No8), encoded by Fabp6.
- 4.6296e-05 prot_P51880 [cytosol] + pmet_MA-R00244 [extracellular] → 9-heptadecylenic acid [cytosol]. (No9), encoded by Fabp7.
- 4.6296e-05 prot_O08716 [cytosol] + pmet_MA-R00244 [extracellular] → 9-heptadecylenic acid [cytosol]. (No10), encoded by Fabp9.
- 4.6296e-05 prot_Q60714 [cytosol] + pmet_MA-R00244 [extracellular] → 9-heptadecylenic acid [cytosol]. (No11), encoded by Slc27a1.
- 4.6296e-05 prot_O88561 [cytosol] + pmet_MA-R00244 [extracellular] → 9-heptadecylenic acid [cytosol]. (No12), encoded by Slc27a3.
- 4.6296e-05 prot_Q91VE0 [cytosol] + pmet_MA-R00244 [extracellular] → 9-heptadecylenic acid [cytosol]. (No13), encoded by Slc27a4.
- 4.6296e-05 prot_E9Q9W4 [cytosol] + pmet_MA-R00244 [extracellular] → 9-heptadecylenic acid [cytosol]. (No14), encoded by Slc27a6.
- adrenic acid → pmet_MA-R00412 in the extracellular. (arm), encoded by Cd36 or Fabp1 or Fabp12 or Fabp2 or Fabp3 or Fabp4 or Fabp5 or Fabp6 or Fabp7 or Fabp9 or Slc27a1 or Slc27a3 or Slc27a4 or Slc27a6.
- 4.6296e-05 prot_Q08857 [cytosol] + pmet_MA-R00412 [extracellular] → adrenic acid [cytosol]. (No1), encoded by Cd36.
- adrenic acid [cytosol] + ATP [cytosol] + H2O [cytosol] + 5.2214e-06 prot_P41233 [cytosol] → ADP [cytosol] + adrenic acid [extracellular] + H+ [cytosol] + Pi [cytosol]. (No1), encoded by Abca1.
- adrenic acid + Na+ → pmet_MA-R08944 in the extracellular. (arm), encoded by Slc27a1 or Slc27a3 or Slc27a4 or Slc27a6.
- 4.6296e-05 prot_Q60714 [cytosol] + pmet_MA-R08944 [extracellular] → adrenic acid [cytosol] + Na+ [cytosol]. (No1), encoded by Slc27a1.
- 4.6296e-05 prot_O88561 [cytosol] + pmet_MA-R08944 [extracellular] → adrenic acid [cytosol] + Na+ [cytosol]. (No2), encoded by Slc27a3.
- 4.6296e-05 prot_Q91VE0 [cytosol] + pmet_MA-R08944 [extracellular] → adrenic acid [cytosol] + Na+ [cytosol]. (No3), encoded by Slc27a4.
- 4.6296e-05 prot_E9Q9W4 [cytosol] + pmet_MA-R08944 [extracellular] → adrenic acid [cytosol] + Na+ [cytosol]. (No4), encoded by Slc27a6.
- 4.6296e-05 prot_P12710 [cytosol] + pmet_MA-R00412 [extracellular] → adrenic acid [cytosol]. (No2), encoded by Fabp1.
- 4.6296e-05 prot_Q9DAK4 [cytosol] + pmet_MA-R00412 [extracellular] → adrenic acid [cytosol]. (No3), encoded by Fabp12.
- 4.6296e-05 prot_P55050 [cytosol] + pmet_MA-R00412 [extracellular] → adrenic acid [cytosol]. (No4), encoded by Fabp2.
- 4.6296e-05 prot_P11404 [cytosol] + pmet_MA-R00412 [extracellular] → adrenic acid [cytosol]. (No5), encoded by Fabp3.
- 4.6296e-05 prot_P04117 [cytosol] + pmet_MA-R00412 [extracellular] → adrenic acid [cytosol]. (No6), encoded by Fabp4.
- 4.6296e-05 prot_Q05816 [cytosol] + pmet_MA-R00412 [extracellular] → adrenic acid [cytosol]. (No7), encoded by Fabp5.
- 4.6296e-05 prot_P51162 [cytosol] + pmet_MA-R00412 [extracellular] → adrenic acid [cytosol]. (No8), encoded by Fabp6.
- 4.6296e-05 prot_P51880 [cytosol] + pmet_MA-R00412 [extracellular] → adrenic acid [cytosol]. (No9), encoded by Fabp7.
- 4.6296e-05 prot_O08716 [cytosol] + pmet_MA-R00412 [extracellular] → adrenic acid [cytosol]. (No10), encoded by Fabp9.
- 4.6296e-05 prot_Q60714 [cytosol] + pmet_MA-R00412 [extracellular] → adrenic acid [cytosol]. (No11), encoded by Slc27a1.
- 4.6296e-05 prot_O88561 [cytosol] + pmet_MA-R00412 [extracellular] → adrenic acid [cytosol]. (No12), encoded by Slc27a3.
- 4.6296e-05 prot_Q91VE0 [cytosol] + pmet_MA-R00412 [extracellular] → adrenic acid [cytosol]. (No13), encoded by Slc27a4.
- 4.6296e-05 prot_E9Q9W4 [cytosol] + pmet_MA-R00412 [extracellular] → adrenic acid [cytosol]. (No14), encoded by Slc27a6.
- SMCFA-blood-pool → 0.125 butyrate + 0.125 decanoic acid + 0.125 heptylic acid + 0.125 hexanoic acid + 0.125 nonanoic acid + 0.125 octanoic acid + 0.125 undecylic acid + 0.125 valeric acid in the extracellular. MA-R00017, no gene assigned.
- 2-hydroxybutyrate [cytosol] + butyrate [extracellular] → 2-hydroxybutyrate [extracellular] + butyrate [cytosol]. MA-R06012, encoded by Slc16a1 or Slc16a3 or Slc16a4 or Slc16a5 or Slc16a6 or Slc16a7 or Slc16a8.
- (R)-3-hydroxybutanoate [cytosol] + 2-hydroxybutyrate [extracellular] → (R)-3-hydroxybutanoate [extracellular] + 2-hydroxybutyrate [cytosol]. MA-R06054, encoded by Slc16a1 or Slc16a3 or Slc16a4 or Slc16a5 or Slc16a6 or Slc16a7 or Slc16a8.
- (R)-3-hydroxybutanoate [extracellular] + H+ [extracellular] → (R)-3-hydroxybutanoate [cytosol] + H+ [cytosol]. MA-R05018, encoded by Slc16a1 or Slc16a3 or Slc16a4 or Slc16a5 or Slc16a6 or Slc16a7 or Slc16a8.
- (R)-3-hydroxybutanoate [cytosol] + pyruvate [extracellular] → (R)-3-hydroxybutanoate [extracellular] + pyruvate [cytosol]. MA-R06021, encoded by Slc16a1 or Slc16a3 or Slc16a4 or Slc16a5 or Slc16a6 or Slc16a7 or Slc16a8.
- (R)-3-hydroxybutanoate [extracellular] + pyruvate [cytosol] → (R)-3-hydroxybutanoate [cytosol] + pyruvate [extracellular]. (reversible), encoded by Slc16a1 or Slc16a3 or Slc16a4 or Slc16a5 or Slc16a6 or Slc16a7 or Slc16a8.
- (R)-3-hydroxybutanoate [cytosol] + AKG [extracellular] → (R)-3-hydroxybutanoate [extracellular] + AKG [cytosol]. MA-R06029, encoded by Slc16a1 or Slc16a3 or Slc16a4 or Slc16a5 or Slc16a6 or Slc16a7 or Slc16a8.
- (R)-3-hydroxybutanoate [extracellular] + AKG [cytosol] → (R)-3-hydroxybutanoate [cytosol] + AKG [extracellular]. (reversible), encoded by Slc16a1 or Slc16a3 or Slc16a4 or Slc16a5 or Slc16a6 or Slc16a7 or Slc16a8.
- (R)-3-hydroxybutanoate [cytosol] + acetate [extracellular] → (R)-3-hydroxybutanoate [extracellular] + acetate [cytosol]. MA-R06036, encoded by Slc16a1 or Slc16a3 or Slc16a4 or Slc16a5 or Slc16a6 or Slc16a7 or Slc16a8.
- (R)-3-hydroxybutanoate [extracellular] + acetate [cytosol] → (R)-3-hydroxybutanoate [cytosol] + acetate [extracellular]. (reversible), encoded by Slc16a1 or Slc16a3 or Slc16a4 or Slc16a5 or Slc16a6 or Slc16a7 or Slc16a8.
- (R)-3-hydroxybutanoate [cytosol] + formate [extracellular] → (R)-3-hydroxybutanoate [extracellular] + formate [cytosol]. MA-R06041, encoded by Slc16a1 or Slc16a3 or Slc16a4 or Slc16a5 or Slc16a6 or Slc16a7 or Slc16a8.
- (R)-3-hydroxybutanoate [extracellular] + formate [cytosol] → (R)-3-hydroxybutanoate [cytosol] + formate [extracellular]. (reversible), encoded by Slc16a1 or Slc16a3 or Slc16a4 or Slc16a5 or Slc16a6 or Slc16a7 or Slc16a8.
- (R)-3-hydroxybutanoate [cytosol] + propanoate [extracellular] → (R)-3-hydroxybutanoate [extracellular] + propanoate [cytosol]. MA-R06045, encoded by Slc16a1 or Slc16a3 or Slc16a4 or Slc16a5 or Slc16a6 or Slc16a7 or Slc16a8.
- (R)-3-hydroxybutanoate [extracellular] + propanoate [cytosol] → (R)-3-hydroxybutanoate [cytosol] + propanoate [extracellular]. (reversible), encoded by Slc16a1 or Slc16a3 or Slc16a4 or Slc16a5 or Slc16a6 or Slc16a7 or Slc16a8.
- (R)-3-hydroxybutanoate [cytosol] + acetoacetate [extracellular] → (R)-3-hydroxybutanoate [extracellular] + acetoacetate [cytosol]. MA-R06047, encoded by Slc16a1 or Slc16a3 or Slc16a4 or Slc16a5 or Slc16a6 or Slc16a7 or Slc16a8.
- (R)-3-hydroxybutanoate [extracellular] + acetoacetate [cytosol] → (R)-3-hydroxybutanoate [cytosol] + acetoacetate [extracellular]. (reversible), encoded by Slc16a1 or Slc16a3 or Slc16a4 or Slc16a5 or Slc16a6 or Slc16a7 or Slc16a8.
- (R)-3-hydroxybutanoate [cytosol] + L-lactate [extracellular] → (R)-3-hydroxybutanoate [extracellular] + L-lactate [cytosol]. MA-R06050, encoded by Slc16a1 or Slc16a3 or Slc16a4 or Slc16a5 or Slc16a6 or Slc16a7 or Slc16a8.
- (R)-3-hydroxybutanoate [extracellular] + L-lactate [cytosol] → (R)-3-hydroxybutanoate [cytosol] + L-lactate [extracellular]. (reversible), encoded by Slc16a1 or Slc16a3 or Slc16a4 or Slc16a5 or Slc16a6 or Slc16a7 or Slc16a8.
- (R)-3-hydroxybutanoate [cytosol] + butyrate [extracellular] → (R)-3-hydroxybutanoate [extracellular] + butyrate [cytosol]. MA-R06052, encoded by Slc16a1 or Slc16a3 or Slc16a4 or Slc16a5 or Slc16a6 or Slc16a7 or Slc16a8.
- (R)-3-hydroxybutanoate [extracellular] + butyrate [cytosol] → (R)-3-hydroxybutanoate [cytosol] + butyrate [extracellular]. (reversible), encoded by Slc16a1 or Slc16a3 or Slc16a4 or Slc16a5 or Slc16a6 or Slc16a7 or Slc16a8.
- (R)-3-hydroxybutanoate [cytosol] + retinoate [extracellular] → (R)-3-hydroxybutanoate [extracellular] + retinoate [cytosol]. MA-R06053, encoded by Slc16a1 or Slc16a3 or Slc16a4 or Slc16a5 or Slc16a6 or Slc16a7 or Slc16a8.
- (R)-3-hydroxybutanoate [extracellular] + retinoate [cytosol] → (R)-3-hydroxybutanoate [cytosol] + retinoate [extracellular]. (reversible), encoded by Slc16a1 or Slc16a3 or Slc16a4 or Slc16a5 or Slc16a6 or Slc16a7 or Slc16a8.
- (R)-3-hydroxybutanoate [cytosol] + H+ [cytosol] → (R)-3-hydroxybutanoate [mitochondria] + H+ [mitochondria]. MA-R05016, encoded by Slc16a1.
- (R)-3-hydroxybutanoate [mitochondria] + H+ [inner mitochondria] → (R)-3-hydroxybutanoate [cytosol] + H+ [mitochondria]. MA-R05015, no gene assigned.
- acetoacetate [cytosol] + retinoate [extracellular] → acetoacetate [extracellular] + retinoate [cytosol]. MA-R06005, encoded by Slc16a1 or Slc16a3 or Slc16a4 or Slc16a5 or Slc16a6 or Slc16a7 or Slc16a8.
- acetoacetate [extracellular] + H+ [extracellular] → acetoacetate [cytosol] + H+ [cytosol]. MA-R04976, encoded by Slc16a1 or Slc16a3 or Slc16a4 or Slc16a5 or Slc16a6 or Slc16a7 or Slc16a8.
- acetoacetate [cytosol] + pyruvate [extracellular] → acetoacetate [extracellular] + pyruvate [cytosol]. MA-R06000, encoded by Slc16a1 or Slc16a3 or Slc16a4 or Slc16a5 or Slc16a6 or Slc16a7 or Slc16a8.
- acetate [cytosol] + acetoacetate [extracellular] → acetate [extracellular] + acetoacetate [cytosol]. MA-R06001, encoded by Slc16a1 or Slc16a3 or Slc16a4 or Slc16a5 or Slc16a6 or Slc16a7 or Slc16a8.
- acetate [extracellular] + Na+ [extracellular] → acetate [cytosol] + Na+ [cytosol]. MA-R04934, no gene assigned.
- acetate [cytosol] + pyruvate [extracellular] → acetate [extracellular] + pyruvate [cytosol]. MA-R06015, encoded by Slc16a1 or Slc16a3 or Slc16a4 or Slc16a5 or Slc16a6 or Slc16a7 or Slc16a8.
- acetate [extracellular] + H+ [extracellular] → acetate [cytosol] + H+ [cytosol]. MA-R04935, encoded by Slc16a1 or Slc16a3 or Slc16a4 or Slc16a5 or Slc16a6 or Slc16a7 or Slc16a8.
- acetate [cytosol] + formate [extracellular] → acetate [extracellular] + formate [cytosol]. MA-R06031, encoded by Slc16a1 or Slc16a3 or Slc16a4 or Slc16a5 or Slc16a6 or Slc16a7 or Slc16a8.
- 2-hydroxybutyrate [cytosol] + acetate [extracellular] → 2-hydroxybutyrate [extracellular] + acetate [cytosol]. MA-R06008, encoded by Slc16a1 or Slc16a3 or Slc16a4 or Slc16a5 or Slc16a6 or Slc16a7 or Slc16a8.
- 2-hydroxybutyrate [extracellular] + H+ [extracellular] → 2-hydroxybutyrate [cytosol] + H+ [cytosol]. MA-R08075, encoded by Slc16a1 or Slc16a3 or Slc16a7.
- 2-hydroxybutyrate [cytosol] + acetoacetate [extracellular] → 2-hydroxybutyrate [extracellular] + acetoacetate [cytosol]. MA-R06006, encoded by Slc16a1 or Slc16a3 or Slc16a4 or Slc16a5 or Slc16a6 or Slc16a7 or Slc16a8.
- 2-hydroxybutyrate [extracellular] + acetoacetate [cytosol] → 2-hydroxybutyrate [cytosol] + acetoacetate [extracellular]. (reversible), encoded by Slc16a1 or Slc16a3 or Slc16a4 or Slc16a5 or Slc16a6 or Slc16a7 or Slc16a8.
- 2-hydroxybutyrate [cytosol] + pyruvate [extracellular] → 2-hydroxybutyrate [extracellular] + pyruvate [cytosol]. MA-R06007, encoded by Slc16a1 or Slc16a3 or Slc16a4 or Slc16a5 or Slc16a6 or Slc16a7 or Slc16a8.
- 2-hydroxybutyrate [extracellular] + pyruvate [cytosol] → 2-hydroxybutyrate [cytosol] + pyruvate [extracellular]. (reversible), encoded by Slc16a1 or Slc16a3 or Slc16a4 or Slc16a5 or Slc16a6 or Slc16a7 or Slc16a8.
- 2-hydroxybutyrate [cytosol] + formate [extracellular] → 2-hydroxybutyrate [extracellular] + formate [cytosol]. MA-R06009, encoded by Slc16a1 or Slc16a3 or Slc16a4 or Slc16a5 or Slc16a6 or Slc16a7 or Slc16a8.
- 2-hydroxybutyrate [extracellular] + acetate [cytosol] → 2-hydroxybutyrate [cytosol] + acetate [extracellular]. (reversible), encoded by Slc16a1 or Slc16a3 or Slc16a4 or Slc16a5 or Slc16a6 or Slc16a7 or Slc16a8.
- 2-hydroxybutyrate [cytosol] + propanoate [extracellular] → 2-hydroxybutyrate [extracellular] + propanoate [cytosol]. MA-R06010, encoded by Slc16a1 or Slc16a3 or Slc16a4 or Slc16a5 or Slc16a6 or Slc16a7 or Slc16a8.
- 2-hydroxybutyrate [extracellular] + formate [cytosol] → 2-hydroxybutyrate [cytosol] + formate [extracellular]. (reversible), encoded by Slc16a1 or Slc16a3 or Slc16a4 or Slc16a5 or Slc16a6 or Slc16a7 or Slc16a8.
- 2-hydroxybutyrate [cytosol] + L-lactate [extracellular] → 2-hydroxybutyrate [extracellular] + L-lactate [cytosol]. MA-R06011, encoded by Slc16a1 or Slc16a3 or Slc16a4 or Slc16a5 or Slc16a6 or Slc16a7 or Slc16a8.
- 2-hydroxybutyrate [extracellular] + propanoate [cytosol] → 2-hydroxybutyrate [cytosol] + propanoate [extracellular]. (reversible), encoded by Slc16a1 or Slc16a3 or Slc16a4 or Slc16a5 or Slc16a6 or Slc16a7 or Slc16a8.
- 2-hydroxybutyrate [cytosol] + retinoate [extracellular] → 2-hydroxybutyrate [extracellular] + retinoate [cytosol]. MA-R06013, encoded by Slc16a1 or Slc16a3 or Slc16a4 or Slc16a5 or Slc16a6 or Slc16a7 or Slc16a8.
- 2-hydroxybutyrate [extracellular] + L-lactate [cytosol] → 2-hydroxybutyrate [cytosol] + L-lactate [extracellular]. (reversible), encoded by Slc16a1 or Slc16a3 or Slc16a4 or Slc16a5 or Slc16a6 or Slc16a7 or Slc16a8.
- 2-hydroxybutyrate [cytosol] + AKG [extracellular] → 2-hydroxybutyrate [extracellular] + AKG [cytosol]. MA-R06030, encoded by Slc16a1 or Slc16a3 or Slc16a4 or Slc16a5 or Slc16a6 or Slc16a7 or Slc16a8.
- 2-hydroxybutyrate [extracellular] + butyrate [cytosol] → 2-hydroxybutyrate [cytosol] + butyrate [extracellular]. (reversible), encoded by Slc16a1 or Slc16a3 or Slc16a4 or Slc16a5 or Slc16a6 or Slc16a7 or Slc16a8.
- (R)-3-hydroxybutanoate [extracellular] + 2-hydroxybutyrate [cytosol] → (R)-3-hydroxybutanoate [cytosol] + 2-hydroxybutyrate [extracellular]. (reversible), encoded by Slc16a1 or Slc16a3 or Slc16a4 or Slc16a5 or Slc16a6 or Slc16a7 or Slc16a8.
- 2-hydroxybutyrate [extracellular] + retinoate [cytosol] → 2-hydroxybutyrate [cytosol] + retinoate [extracellular]. (reversible), encoded by Slc16a1 or Slc16a3 or Slc16a4 or Slc16a5 or Slc16a6 or Slc16a7 or Slc16a8.
- pyruvate [cytosol] + retinoate [extracellular] → pyruvate [extracellular] + retinoate [cytosol]. MA-R06020, encoded by Slc16a1 or Slc16a3 or Slc16a4 or Slc16a5 or Slc16a6 or Slc16a7 or Slc16a8.
- H+ [extracellular] + pyruvate [extracellular] → H+ [cytosol] + pyruvate [cytosol]. MA-R04928, encoded by Slc16a1 or Slc16a3 or Slc16a4 or Slc16a5 or Slc16a6 or Slc16a7 or Slc16a8.
- H+ [cytosol] + pyruvate [cytosol] → H+ [mitochondria] + pyruvate [mitochondria]. MA-R04926, encoded by Mpc1 or Mpc2.
- acetoacetate [cytosol] + pyruvate [mitochondria] → acetoacetate [mitochondria] + pyruvate [cytosol]. MA-R05426, no gene assigned.
- acetoacetate [mitochondria] + pyruvate [cytosol] → acetoacetate [cytosol] + pyruvate [mitochondria]. (reversible), no gene assigned.
- acetoacetate [cytosol] + formate [extracellular] → acetoacetate [extracellular] + formate [cytosol]. MA-R06002, encoded by Slc16a1 or Slc16a3 or Slc16a4 or Slc16a5 or Slc16a6 or Slc16a7 or Slc16a8.
- acetoacetate [extracellular] + L-lactate [cytosol] → acetoacetate [cytosol] + L-lactate [extracellular]. MA-R06004, encoded by Slc16a1 or Slc16a3 or Slc16a4 or Slc16a5 or Slc16a6 or Slc16a7 or Slc16a8.
- acetoacetate [cytosol] + propanoate [extracellular] → acetoacetate [extracellular] + propanoate [cytosol]. MA-R06003, encoded by Slc16a1 or Slc16a3 or Slc16a4 or Slc16a5 or Slc16a6 or Slc16a7 or Slc16a8.
- acetoacetate [extracellular] + AKG [cytosol] → acetoacetate [cytosol] + AKG [extracellular]. MA-R06025, encoded by Slc16a1 or Slc16a3 or Slc16a4 or Slc16a5 or Slc16a6 or Slc16a7 or Slc16a8.
- acetoacetate [cytosol] + butyrate [extracellular] → acetoacetate [extracellular] + butyrate [cytosol]. MA-R06046, encoded by Slc16a1 or Slc16a3 or Slc16a4 or Slc16a5 or Slc16a6 or Slc16a7 or Slc16a8.
- acetoacetate [extracellular] + pyruvate [cytosol] → acetoacetate [cytosol] + pyruvate [extracellular]. (reversible), encoded by Slc16a1 or Slc16a3 or Slc16a4 or Slc16a5 or Slc16a6 or Slc16a7 or Slc16a8.
- acetoacetate [cytosol] + H+ [cytosol] → acetoacetate [mitochondria] + H+ [mitochondria]. MA-R04977, encoded by Slc16a1.